EMBL GEMs Campylobacter hyointestinalis subsp lawsonii LMG 15993: Exchange and demand reactions
Organism: Campylobacter hyointestinalis subsp lawsonii LMG 15993
103 reactions.

Boundary reactions, extracellular space, both ways: H2O; H+; Bicarbonate; 2-Phosphoglycolate; L-Leucine; 4-Hydroxybenzoate; L-Alanine; Chloride; Acetaldehyde; Acetate; Phosphate; Ammonium; Adenine; 2-Oxoglutarate; L-Malate; L-Glutamine; L-Serine; L-Threonine; L-Arginine; Cys-Gly; Fe3+; L-Lysine; L-Aspartate; Arsenite; Arsenate; Potassium; L-Proline; Methanol; Butanol; Butanesulfonate; Benzoate; Calcium; Citrate; Magnesium; Mn2+; Co2+; Zinc; Succinate; Formate; Cold adapted KDO(2)-lipid (A); Oxalate; CO2; Cu2+; O2; L-Glutamate; Decanoate (n-C10:0); Dodecanoate (n-C12:0); D-Lactate; Phosphoethanolamine KDO(2)-lipid (A); Hexadecanoate (n-C16:0); Hexadecenoate (n-C16:1); Octadecanoate (n-C18:0); Octadecenoate (n-C18:1); Tetradecanoate (n-C14:0); Ethanesulfonate; Ethanol; H2; D-Fructose 6-phosphate; Fe2+; Enterochelin; Fe-enterobactin; Fumarate; D-Glucuronate; Glycolate; Glycerol; Guanine; Hydrogen sulfide; Protoheme; 4-Hydroxyphenylacetate; Hypoxanthine; L-Isoleucine; Indole; Isethionic acid; KDO(2)-lipid IV(A); L-alanine-L-glutamate; L-Lactate; L-Methionine; Molybdate; Methanesulfonate; Nicotinamide; Nitrite; Nitrate; Octanoate (n-C8:0); Phenylacetic acid; Propionate (n-C3:0); Pyruvate; Sulfate; L-Valine; Spermidine; D-Ribose; Salmochelin-S4-Fe-III; Salmochelin-S4; Sulfite; Sulfur; Sulfoacetate; L-tartrate; Toluene; Thiosulfate; Tetradecenoate (n-C14:1).

Boundary reactions, cytosol, leaves the system: 2-Octaprenyl-6-hydroxyphenol; 4-Hydroxy-benzyl alcohol; Bis-molybdopterin guanine dinucleotide; (2R,4S)-2-methyl-2,3,3,4-tetrahydroxytetrahydrofuran.